Amino sugar and nucleotide sugar metabolism in an organism or community that the file does not name
Subsystem of GCF_964063155.1_Pediococcus_parvulus_IOEB-9646_protein_gapfilled_noO2_appliedMedium (Shinzen31/models_gapfilled), a genome-scale metabolic model of an organism or community that the file does not name. It holds 13 reactions and 11 genes.
The model file names no subsystems; reactions are grouped by the subsystem or pathway that their identifiers have in BiGG, VMH, KEGG or MetaCyc, so a group may be only a fragment of its pathway.

1. Acetyl-CoA:D-glucosamine-1-phosphate N-acetyltransferase, EC 2.3.1.157
   D-Glucosamine1-phosphate + Acetyl-CoA => N-Acetyl-D-glucosamine1-phosphate + CoA + H+  (cytosol)
   Genes: WP_057784911.1 and WP_057784911.1

2. UTP:N-acetyl-alpha-D-glucosamine-1-phosphate uridylyltransferase, EC 2.7.7.23
   UTP + N-Acetyl-D-glucosamine1-phosphate => PPi + UDP-N-acetylglucosamine  (cytosol)
   Genes: WP_057784911.1 and WP_057784911.1

3. UDP-N-acetyl-D-glucosamine 2-epimerase, EC 5.1.3.14
   UDP-N-acetylglucosamine <=> UDP-N-acetyl-D-mannosamine  (cytosol)
   Genes: WP_057784576.1

4. UDP-N-acetyl-D-glucosamine 2-epimerase, EC 3.2.1.183, 5.1.3.14
   H2O + UDP-N-acetylglucosamine => N-Acetyl-D-mannosamine + UDP  (cytosol)
   Genes: WP_057784576.1

5. ATP:N-acyl-D-mannosamine 6-phosphotransferase, EC 2.7.1.60
   ATP + N-Acetyl-D-mannosamine => N-Acetylmannosamine 6-phosphate + ADP + H+  (cytosol)
   Genes: WP_068807232.1

6. Phosphoenolpyruvate:UDP-N-acetyl-D-glucosamine 1-carboxyvinyl-transferase, EC 2.5.1.7
   UDP-N-acetylglucosamine + Phosphoenolpyruvate => Phosphate + UDP-N-acetylglucosamine enolpyruvate  (cytosol)
   Genes: WP_068808101.1 or WP_057783596.1

7. UDP-N-acetylmuramate:NADP+ oxidoreductase, EC 1.1.1.158, 1.3.1.98
   NADP + UDP-MurNAc <=> UDP-N-acetylglucosamine enolpyruvate + NADPH + H+  (cytosol)
   Genes: WP_068808210.1

8. UDP-N-acetyl-D-glucosamine 4-epimerase, EC 5.1.3.2, 5.1.3.7
   UDP-N-acetylglucosamine <=> UDP-N-acetyl-D-galactosamine  (cytosol)

9. UDP-N-acetyl-D-glucosamine:chitin 4-beta-N-acetylglucosaminyl-transferase, EC 2.4.1.16
   UDP => UDP-N-acetylglucosamine  (cytosol)

10. D-Glucosamine 1-phosphate 1,6-phosphomutase, EC 5.4.2.10
   D-Glucosamine1-phosphate <=> D-Glucosamine phosphate  (cytosol)
   Genes: WP_260274855.1 or WP_367365670.1

11. N-Acetyl-D-glucosamine-6-phosphate amidohydrolase, EC 3.5.1.25
   N-Acetyl-D-glucosamine 6-phosphate + H2O <=> D-Glucosamine phosphate + Acetate  (cytosol)
   Genes: WP_367365647.1

12. D-glucosamine-6-phosphate aminohydrolase (ketol isomerizing), EC 3.5.99.6
   H2O + D-Glucosamine phosphate => NH3 + D-fructose-6-phosphate  (cytosol)
   Genes: WP_068806163.1

13. N-acetylmuramate 6-phosphate hydro-lyase (N-acetyl-D-glucosamine 6-phosphate forming), EC 4.2.1.126
   H2O + MurNAc 6-phosphate <=> H+ + D-Lactate + N-Acetyl-D-glucosamine 6-phosphate  (cytosol)
   Genes: WP_057784999.1